Pathway: Nonribosomal peptide structures - Lactobacillus amylovorus GRL 1112
KEGG pathway lam01054
Organism: Lactobacillus amylovorus GRL 1112 (Prokaryotes > Bacteria > Bacilli > Lactobacillus)
Derived from the reference map by orthology, which does not show that the pathway is active here.
Class: Metabolism > Metabolism of terpenoids and polyketides

## Genes
* LA2_10030: aspartate racemase [K01779; EC 5.1.1.13]
